484882.0 (lanl/friendlyNets): Reactions with no subsystem (part 2 of 2)
Organism: Falsiroseomonas stagni
324 reactions and 316 genes.

- Phosphate + Glycogen <-> Glucose-1-phosphate + glycogen(n-1) in the cytosol. 1,4-alpha-glucan-branching enzyme, encoded by SFL03216.1.
- Phosphate + Maltohexaose <-> Glucose-1-phosphate + Maltopentaose in the cytosol. Maltodextrin phosphorylase (maltohexaose), encoded by SFL03216.1.
- glycogen(n-1) + ADPglucose <-> Glycogen + ADP in the cytosol. glycogen synthase (ADPGlc) (EC 2.4.1.21), encoded by SFL03184.1.
- S-Adenosyl-L-methionine + Tetrahydropteroyltri-L-glutamate -> S-Adenosyl-homocysteine + 5-Methyltetrahydropteroyltri-L-glutamate + H+ in the cytosol. Methyltransferase (EC 2.1.1.-), encoded by SFK54007.1 or SFK15325.1.
- Mg-Protoporphyrin IX 13-monomethyl ester + H2O + NAD <-> 13(1)-Hydroxy-Mg-protoporphyrin IX 13-monomethyl ester + NADH + H+ in the cytosol. rxn11940, encoded by SFK19077.1.
- NAD + 13(1)-Hydroxy-Mg-protoporphyrin IX 13-monomethyl ester <-> NADH + H+ + 13(1)-Oxo-Mg-protoporphyrin IX 13-monomethyl ester in the cytosol. rxn11941, encoded by SFK19077.1.
- NAD + 13(1)-Oxo-Mg-protoporphyrin IX 13-monomethyl ester <-> NADH + 2 H+ + Divinylprotochlorophyllide in the cytosol. rxn11942, encoded by SFK19077.1.
- 1,2-ditetradec-7-enoyl-sn-glycerol 3-phosphate + CTP -> CDP-1,2-ditetradec-7-enoylglycerol + PPi + H+ in the cytosol. CDP-diacylglycerol synthetase (n-C14:1) (EC 2.7.7.41), encoded by SFK68435.1.
- 6-methyl-trans-oct-2-enoyl-ACP + NADH + H+ -> 6-methyl-octanoyl-ACP + NAD in the cytosol. 6-methyl-trans-oct-2-enoyl-ACP:NAD+ oxidoreductase (A-specific) (EC 1.3.1.0), encoded by SFK90609.1.
- Tiglyl-CoA + FADH2 -> 2-Methylbutyryl-CoA + FAD + H+ in the cytosol. Branched-chain acyl-CoA dehydrogenase (EC 1.3.99.12), encoded by SFK30633.1.
- 12-methyl-trans-tetra-dec-2-enoyl-ACP + NADH + H+ -> 12-methyl-tetra-decanoyl-ACP + NAD in the cytosol. 12-methyl-trans-tetra-dec-2-enoyl-ACP:NAD+ oxidoreductase (A-specific) (EC 1.3.1.0), encoded by SFK90609.1.
- 13-methyl-3-oxo-tetra-decanoyl-ACP + NADPH + H+ <-> 13-methyl-3-hydroxy-tetra-decanoyl-ACP + NADP in the cytosol. 13-methyl-3-oxo-tetra-decanoyl-ACP:NADP+ oxidoreductase (EC 1.1.1.0), encoded by SFK77888.1 or SFK40896.1 or SFK27937.1 or SFK39906.1 or SFK96658.1 or SFK28042.1 or SFK21027.1 or SFK98437.1 or SFL15514.1.
- Selenomethionine + H2O + ATP -> Se-Adenosylselenomethionine + Phosphate + PPi + H+ in the cytosol. ATP:L-selenomethione S-adenosyltransferase (EC 2.5.1.6), encoded by SFK53893.1.
- 8-methyl-3-oxo-nonanoyl-ACP + NADPH + H+ <-> 8-methyl-3-hydroxy-nonanoyl-ACP + NADP in the cytosol. 8-methyl-3-oxo-nonanoyl-ACP:NADP+ oxidoreductase (EC 1.1.1.0), encoded by SFK77888.1 or SFK40896.1 or SFK27937.1 or SFK39906.1 or SFK96658.1 or SFK28042.1 or SFK21027.1 or SFK98437.1 or SFL15514.1.
- TTP + NAD -> dTDP + NADP + H+ in the cytosol. NAD kinase (dTTP) (EC 2.7.1.23), encoded by SFK30301.1.
- Palmitoyllipoteichoic acid (n=24), linked, unsubstituted + 24 UDP-N-acetylglucosamine <-> Palmitoyllipoteichoic acid (n=24), linked, N-acetyl-D-glucosamine + 24 UDP in the cytosol. palmitoyl-lipoteichoic acid synthesis (n=24), linked, N-acetylglucosamine substituted (EC 2.7.8.-), encoded by SFK15697.1.
- gly-pro-L + H2O -> L-Proline + Glycine in the cytosol. methionyl aminopeptidase, encoded by SFK28514.1 or SFK24461.1 or SFL06445.1 or SFL06428.1 or SFK19533.1.
- L-Proline + Ubiquinone-8 -> H+ + 1-Pyrroline-5-carboxylate + Ubiquinol-8 in the cytosol. proline oxidase (EC 1.5.1.2), encoded by SFK22986.1.
- fa4 + ATP + CoA -> fa4coa + PPi + AMP in the cytosol. FACOAL150(anteiso) (EC 6.2.1.3), encoded by SFK22658.1 or SFK20965.1 or SFK96505.1 or SFK96834.1 or SFK78644.1 or SFK72707.1 or SFK50441.1 or SFL03604.1 or SFK38737.1 or SFL11447.1 or SFK16898.1.
- 1,2-diisotetradecanoyl-sn-glycerol 3-phosphate + CTP -> PPi + H+ + CDP-1,2-diisotetradecanoylglycerol in the cytosol. isotetradecanoyl-phosphatidate cytidylyltransferase (EC 2.7.7.41), encoded by SFK68435.1.
- N-Acetyl-D-glucosamine(anhydrous)N-Acetylmuramyl-tetrapeptide + H2O <-> N-Acetyl-D-glucosamine + 1,6-anhydrous-N-Acetylmuramyl-tetrapeptide in the cytosol. N-Acetyl-D-glucosamine(anhydrous)N-Acetylmuramyl-tetrapeptide beta -1,4-N-acetylglucosaminidase, encoded by SFK58547.1.
- H2O + 1,6-anhydrous-N-Acetylmuramyl-tetrapeptide <-> L-alanine-D-glutamate-meso-2,6-diaminoheptanedioate-D-alanine + 1,6-anhydrous-N-Acetylmuramate in the cytosol. anhydrous-N-Acetylmuramyl-tetrapeptide amidase, encoded by SFK26058.1 or SFL06401.1.
- H2O + N-Acetyl-D-glucosamine(anhydrous)N-Acetylmuramyl-tetrapeptide <-> L-alanine-D-glutamate-meso-2,6-diaminoheptanedioate-D-alanine + N-Acetyl-D-glucosamine(anhydrous)N-Acetylmuramic acid in the cytosol. N-Acetyl-D-glucosamine(anhydrous)N-Acetylmuramyl-tetrapeptide amidase, encoded by SFK26058.1 or SFL06401.1.
- N-Acetyl-D-glucosamine(anhydrous)N-Acetylmuramyl-tripeptide + H2O <-> L-alanine-D-glutamate-meso-2,6-diaminoheptanedioate + N-Acetyl-D-glucosamine(anhydrous)N-Acetylmuramic acid in the cytosol. N-Acetyl-D-glucosamine(anhydrous)N-Acetylmuramyl-tripeptide amidase, encoded by SFK26058.1 or SFL06401.1.
- 1,6-anhydrous-N-Acetylmuramyl-tripeptide + H2O <-> L-alanine-D-glutamate-meso-2,6-diaminoheptanedioate + 1,6-anhydrous-N-Acetylmuramate in the cytosol. anhydrous-N-Acetylmuramyl-tripeptide amidase, encoded by SFK26058.1 or SFL06401.1.
- 1,6-anhydrous-N-Acetylmuramate + H2O + ATP -> MurNAc 6-phosphate + ADP in the cytosol. 1,6-anhydrous-N-Acetylmuramate kinase, encoded by SFK91854.1.
- Anteisopentadecanoyllipoteichoic acid (n=24), linked, unsubstituted + 24 UDP-N-acetylglucosamine <-> Anteisopentadecanoyllipoteichoic acid (n=24), linked, N-acetyl-D-glucosamine + 24 UDP in the cytosol. anteisopentadecanoyl-lipoteichoic acid synthesis (n=24), linked, N-acetylglucosamine substituted (EC 2.7.8.-), encoded by SFK15697.1.
- 8-methyl-trans-dec-2-enoyl-ACP + NADH + H+ -> 8-methyl-decanoyl-ACP + NAD in the cytosol. 8-methyl-trans-dec-2-enoyl-ACP:NAD+ oxidoreductase (A-specific) (EC 1.3.1.0), encoded by SFK90609.1.
- 14-methyl-trans-pentadec-2-enoyl-ACP + NADH + H+ -> 14-methyl-pentadecanoyl-ACP + NAD in the cytosol. 14-methyl-trans-pentadec-2-enoyl-ACP:NAD+ oxidoreductase (A-specific) (EC 1.3.1.0), encoded by SFK90609.1.
- 4-methyl-3-oxo-pentanoyl-ACP + NADPH + H+ <-> 4-methyl-3-hydroxy-pentanoyl-ACP + NADP in the cytosol. 4-methyl-3-oxo-pentanoyl-ACP:NADP+ oxidoreductase (EC 1.1.1.0), encoded by SFK77888.1 or SFK40896.1 or SFK27937.1 or SFK39906.1 or SFK96658.1 or SFK28042.1 or SFK21027.1 or SFK98437.1 or SFL15514.1.
- 13-methyl-trans-tetra-dec-2-enoyl-ACP + NADH + H+ -> 13-methyl-tetra-decanoyl-ACP + NAD in the cytosol. 13-methyl-trans-tetra-dec-2-enoyl-ACP:NAD+ oxidoreductase (A-specific) (EC 1.3.1.0), encoded by SFK90609.1.
- 10-methyl-3-oxo-undecanoyl-ACP + NADPH + H+ <-> 10-methyl-3-hydroxy-undecanoyl-ACP + NADP in the cytosol. 10-methyl-3-oxo-undecanoyl-ACP:NADP+ oxidoreductase (EC 1.1.1.0), encoded by SFK77888.1 or SFK40896.1 or SFK27937.1 or SFK39906.1 or SFK96658.1 or SFK28042.1 or SFK21027.1 or SFK98437.1 or SFL15514.1.
- 5-methyl-3-oxo-hexanoyl-ACP + NADPH + H+ <-> NADP + 5-methyl-3-hydroxy-hexanoyl-ACP in the cytosol. 5-methyl-3-oxo-hexanoyl-ACP:NADP+ oxidoreductase (EC 1.1.1.0), encoded by SFK77888.1 or SFK40896.1 or SFK27937.1 or SFK39906.1 or SFK96658.1 or SFK28042.1 or SFK21027.1 or SFK98437.1 or SFL15514.1.
- 5-methyl-3-hydroxy-hexanoyl-ACP <-> 5-methyl-trans-hex-2-enoyl-ACP + H2O in the cytosol. 5-methyl-3-hydroxy-hexanoyl-ACP hydro-lyase (EC 4.2.1.0), encoded by SFK23888.1 or SFK68515.1.
- NADH + H+ + 5-methyl-trans-hex-2-enoyl-ACP -> 5-methyl-hexanoyl-ACP + NAD in the cytosol. 5-methyl-trans-hex-2-enoyl-ACP:NAD+ oxidoreductase (A-specific) (EC 1.3.1.0), encoded by SFK90609.1.
- Undecaprenyl-diphospho-N-acetylmuramoyl-(N-acetylglucosamine)-L-alanyl-D-glutamyl-L-lysyl-D-alanyl-D-alanine + ATP + NH3 -> Undecaprenyl-diphospho-N-acetylmuramoyl-(N-acetylglucosamine)-L-alanyl-D-glutaminyl-L-lysyl-D-alanyl-D-alanine + ADP + Phosphate + H+ in the cytosol. Undecaprenyl-diphospho-N-acetylmuramoyl-(N-acetylglucosamine)- (EC 6.3.1.2), encoded by SFL08099.1.
- 10-methyl-trans-undec-2-enoyl-ACP + NADH + H+ -> 10-methyl-undecanoyl-ACP + NAD in the cytosol. 10-methyl-trans-undec-2-enoyl-ACP:NAD+ oxidoreductase (A-specific) (EC 1.3.1.0), encoded by SFK90609.1.
- 6-methyl-trans-hept-2-enoyl-ACP + NADH + H+ -> 6-methyl-heptanoyl-ACP + NAD in the cytosol. 6-methyl-trans-hept-2-enoyl-ACP:NAD+ oxidoreductase (A-specific) (EC 1.3.1.0), encoded by SFK90609.1.
- dATP + H+ + GMP <-> dADP + GDP in the cytosol. guanylate kinase (GMP:dATP), encoded by SFK82213.1.
- -> RNA transcription in the cytosol. RNA transcription, encoded by (SFK73738.1 or SFK73747.1) and SFL04500.1 and SFK86721.1 and (SFK42324.1 or SFK27229.1) and SFK73282.1 and (SFK73738.1 or SFK73747.1) and SFK53852.1.
- (R)-3-hydroxy-cis-dodec-5-enoyl-[acyl-carrier protein] <-> trans-3-cis-5-dodecenoyl-[acyl-carrier protein] + H2O in the cytosol. 3-hydroxyacyl-[acyl-carrier-protein] dehydratase (n-C12:1) (EC 4.2.1.61), encoded by SFK23888.1 or SFK68515.1.
- two linked disacharide pentapeptide and tetrapeptide murein units (uncrosslinked, middle of chain) + H2O <-> D-Alanine + two linked disacharide tetrapeptide murein units (uncrosslinked, middle of chain) in the cytosol. murein D,D-carboxypeptidase (murein5p4p) (periplasm) (EC 3.4.16.4), encoded by SFK91164.1 or SFK61774.1.
- two disacharide linked murein units, pentapeptide crosslinked tetrapeptide (A2pm->D-ala) (middle of chain) + H2O <-> D-Alanine + two disacharide linked murein units, tetrapeptide corsslinked tetrapeptide (A2pm->D-ala) (middle of chain) in the cytosol. murein D,D-carboxypeptidase (murein5px4p) (periplasm) (EC 3.4.16.4), encoded by SFK91164.1 or SFK61774.1.
- two disacharide linked murein units, tetrapeptide corsslinked tetrapeptide (A2pm->D-ala) (middle of chain) + H2O <-> two linked disacharide tetrapeptide murein units (uncrosslinked, middle of chain) in the cytosol. murein D,D-endopeptidase (murein4px4p) (periplasm), encoded by SFK91164.1 or SFK61774.1.
- O2 + 4 H+ + 4 Cytochrome c2+ -> 2 H2O + 4 Cytochrome c3+ in the cytosol. Ferrocytochrome-c:oxygen oxidoreductase (EC 1.7.2.1, 1.9.3.1), encoded by SFK97164.1 or SFK97177.1 or SFK97119.1.
- 1,2-didodecanoyl-sn-glycerol 3-phosphate + CTP -> CDP-1,2-didodecanoylglycerol + PPi + H+ in the cytosol. CDP-diacylglycerol synthetase (n-C12:0) (EC 2.7.7.41), encoded by SFK68435.1.
- 7-methyl-3-oxo-octanoyl-ACP + NADPH + H+ <-> NADP + 7-methyl-3-hydroxy-octanoyl-ACP in the cytosol. 7-methyl-3-oxo-octanoyl-ACP:NADP+ oxidoreductase (EC 1.1.1.0), encoded by SFK77888.1 or SFK40896.1 or SFK27937.1 or SFK39906.1 or SFK96658.1 or SFK28042.1 or SFK21027.1 or SFK98437.1 or SFL15514.1.
- 7-methyl-3-hydroxy-octanoyl-ACP <-> H2O + 7-methyl-trans-oct-2-enoyl-ACP in the cytosol. 7-methyl-3-hydroxy-octanoyl-ACP hydro-lyase (EC 4.2.1.0), encoded by SFK23888.1 or SFK68515.1.
- NADH + 7-methyl-trans-oct-2-enoyl-ACP + H+ -> NAD + 7-methyl-octanoyl-ACP in the cytosol. 7-methyl-trans-oct-2-enoyl-ACP:NAD+ oxidoreductase (A-specific) (EC 1.3.1.0), encoded by SFK90609.1.
- Aminoacetaldehyde + H2O + NAD -> NADH + Glycine + 2 H+ in the cytosol. aldehyde dehydrogenase (aminoacetaldehyde, NAD), encoded by SFK58919.1 or SFK40935.1 or SFK83749.1 or SFK66081.1.
- Ala-Leu + H2O -> L-Alanine + L-Leucine in the cytosol. aminopeptidase (EC 3.4.13.18), encoded by SFK28514.1 or SFK24461.1 or SFL06445.1 or SFL06428.1 or SFK19533.1.
- fa12 + ATP + CoA -> fa12coa + PPi + AMP in the cytosol. FACOAL170(anteiso) (EC 6.2.1.3), encoded by SFK22658.1 or SFK20965.1 or SFK96505.1 or SFK96834.1 or SFK78644.1 or SFK72707.1 or SFK50441.1 or SFL03604.1 or SFK38737.1 or SFL11447.1 or SFK16898.1.
- -> Protein biosynthesis in the cytosol. Protein biosynthesis, encoded by SFK40711.1 or SFK23180.1 or SFK73806.1 or SFK73768.1 or (SFK28756.1 and SFK61820.1 and SFL06778.1 and SFK99679.1 and SFK30829.1 and SFK73778.1 and SFK73627.1 and SFL10736.1 and SFK73411.1 and SFK73436.1 and SFK68364.1 and SFK72543.1 and SFK73477.1 and SFL05170.1 and SFL02952.1 and SFK73320.1 and SFL07960.1 and SFK29176.1 and SFK73565.1 and SFK59195.1 and SFL05157.1 and SFK73609.1 and SFK73682.1 and (SFK17630.1 or SFK31146.1 or SFK41921.1 or SFK21231.1 or SFK38804.1 or SFL00667.1 or SFK41846.1 or SFK22932.1) and SFL07973.1 and SFK73663.1 and SFK58429.1 and SFK91844.1 and SFK58526.1 and SFK73523.1 and SFK38793.1 and SFL04491.1 and SFK99658.1 and SFK49932.1 and SFK73639.1 and SFK38812.1 and SFK73493.1 and SFK98222.1 and SFK73396.1 and SFL03023.1 and SFK73652.1 and SFK49847.1 and SFK38931.1 and SFK79616.1 and SFK73579.1 and SFL04671.1 and SFK17681.1 and SFK73539.1 and SFL02990.1 and SFK73797.1 and SFK73450.1 and SFL06819.1 and SFK73464.1 and (SFK66355.1 or SFK99687.1) and SFK73057.1 and SFK73709.1 and SFL05196.1 and SFK53809.1 and SFK73423.1 and SFK73266.1 and SFK30890.1 and SFL17117.1 and SFK93320.1 and SFK29650.1 and SFK73724.1 and SFL05183.1 and SFK73291.1 and SFK73598.1 and SFK58632.1 and SFK73552.1 and SFL10747.1 and SFK73506.1).
- 14-methyl-3-oxo-pentadecanoyl-ACP + NADPH + H+ <-> 14-methyl-3-hydroxy-pentadecanoyl-ACP + NADP in the cytosol. 14-methyl-3-oxo-pentadecanoyl-ACP:NADP+ oxidoreductase (EC 1.1.1.0), encoded by SFK77888.1 or SFK40896.1 or SFK27937.1 or SFK39906.1 or SFK96658.1 or SFK28042.1 or SFK21027.1 or SFK98437.1 or SFL15514.1.
- ATP + Phosphate <-> ADP + PPi in the cytosol. polyphosphate kinase (EC 2.7.4.1), encoded by SFK29063.1.
- GDP-L-rhamnose + NADP <-> GDP-4-oxo-L-rhamnose + NADPH + H+ in the cytosol. dTDP-6-deoxy-L-mannose:NADP+ 4-oxidoreductase (EC 1.1.1.133), encoded by SFK71956.1.
- 6-methyl-3-oxo-octanoyl-ACP + NADPH + H+ <-> 6-methyl-3-hydroxy-octanoyl-ACP + NADP in the cytosol. 6-methyl-3-oxo-octanoyl-ACP:NADP+ oxidoreductase (EC 1.1.1.0), encoded by SFK77888.1 or SFK40896.1 or SFK27937.1 or SFK39906.1 or SFK96658.1 or SFK28042.1 or SFK21027.1 or SFK98437.1 or SFL15514.1.
- 1,2-dihexadec-9-enoyl-sn-glycerol 3-phosphate + CTP -> PPi + H+ + CDP-1,2-dihexadec-9-enoylglycerol in the cytosol. CDP-diacylglycerol synthetase (n-C16:1) (EC 2.7.7.41), encoded by SFK68435.1.
- 1,2-dianteisopentadecanoyl-sn-glycerol 3-phosphate + CTP -> PPi + H+ + CDP-1,2-dianteisopentadecanoylglycerol in the cytosol. anteisopentadecanoyl-phosphatidate cytidylyltransferase (EC 2.7.7.41), encoded by SFK68435.1.
- 12-methyl-3-oxo-tetra-decanoyl-ACP + NADPH + H+ <-> 12-methyl-3-hydroxy-tetra-decanoyl-ACP + NADP in the cytosol. 12-methyl-3-oxo-tetra-decanoyl-ACP:NADP+ oxidoreductase (EC 1.1.1.0), encoded by SFK77888.1 or SFK40896.1 or SFK27937.1 or SFK39906.1 or SFK96658.1 or SFK28042.1 or SFK21027.1 or SFK98437.1 or SFL15514.1.
- 2-Acyl-sn-glycero-3-phosphoglycerol tetradec-7-enoyl + H2O -> H+ + Glycerophosphoglycerol + tetradecenoate in the cytosol. Lysophospholipase L2 (2-acylglycerophosphoglycerol, n-C14:1) (EC 3.1.1.5), encoded by SFK84129.1.
- 14-methyl-3-oxo-hexa-decanoyl-ACP + NADPH + H+ <-> NADP + 14-methyl-3-hydroxy-hexa-decanoyl-ACP in the cytosol. 14-methyl-3-oxo-hexa-decanoyl-ACP:NADP+ oxidoreductase (EC 1.1.1.0), encoded by SFK77888.1 or SFK40896.1 or SFK27937.1 or SFK39906.1 or SFK96658.1 or SFK28042.1 or SFK21027.1 or SFK98437.1 or SFL15514.1.
- 14-methyl-3-hydroxy-hexa-decanoyl-ACP <-> 14-methyl-trans-hexa-dec-2-enoyl-ACP + H2O in the cytosol. 14-methyl-3-hydroxy-hexa-decanoyl-ACP hydro-lyase (EC 4.2.1.0), encoded by SFK23888.1 or SFK68515.1.
- NADH + H+ + 14-methyl-trans-hexa-dec-2-enoyl-ACP -> 14-methyl-hexa-decanoyl-ACP + NAD in the cytosol. 14-methyl-trans-hexa-dec-2-enoyl-ACP:NAD+ oxidoreductase (A-specific) (EC 1.3.1.0), encoded by SFK90609.1.
- Adenosine 3-5-bisphosphate + H2O -> Phosphate + AMP in the cytosol. Adenosine 3',5'-bisphosphate 3'-phosphohydrolase (EC 3.1.3.7), encoded by SFK68235.1 or SFL06458.1.
- NADH + H2O2 + H+ -> 2 H2O + NAD in the cytosol. NADH:hydrogen-peroxide oxidoreductase (EC 1.11.1.1), encoded by SFK39016.1.
- 1-Deoxy-D-xylulose + ATP -> ADP + H+ + 1-deoxy-D-xylulose5-phosphate in the cytosol. 1-Deoxy-D-xylulose kinase (EC 2.7.1.-), encoded by SFK78988.1.
- H2O + 1,3-Bisphospho-D-glycerate -> Phosphate + H+ + 3-Phosphoglycerate in the cytosol. 3-Phospho-D-glyceroyl phosphate phosphohydrolase (EC 3.6.1.7), encoded by SFK72480.1.
- 11-methyl-3-oxo-dodecanoyl-ACP + NADPH + H+ <-> NADP + 11-methyl-3-hydroxy-dodecanoyl-ACP in the cytosol. 11-methyl-3-oxo-dodecanoyl-ACP:NADP+ oxidoreductase (EC 1.1.1.0), encoded by SFK77888.1 or SFK40896.1 or SFK27937.1 or SFK39906.1 or SFK96658.1 or SFK28042.1 or SFK21027.1 or SFK98437.1 or SFL15514.1.
- 11-methyl-3-hydroxy-dodecanoyl-ACP <-> 11-methyl-trans-dodec-2-enoyl-ACP + H2O in the cytosol. 11-methyl-3-hydroxy-dodecanoyl-ACP hydro-lyase (EC 4.2.1.0), encoded by SFK23888.1 or SFK68515.1.
- NADH + H+ + 11-methyl-trans-dodec-2-enoyl-ACP -> 11-methyl-dodecanoyl-ACP + NAD in the cytosol. 11-methyl-trans-dodec-2-enoyl-ACP:NAD+ oxidoreductase (A-specific) (EC 1.3.1.0), encoded by SFK90609.1.
- 15-methyl-3-oxo-hexa-decanoyl-ACP + NADPH + H+ <-> NADP + 15-methyl-3-hydroxy-hexa-decanoyl-ACP in the cytosol. 15-methyl-3-oxo-hexa-decanoyl-ACP:NADP+ oxidoreductase (EC 1.1.1.0), encoded by SFK77888.1 or SFK40896.1 or SFK27937.1 or SFK39906.1 or SFK96658.1 or SFK28042.1 or SFK21027.1 or SFK98437.1 or SFL15514.1.
- 15-methyl-3-hydroxy-hexa-decanoyl-ACP <-> H2O + 15-methyl-trans-hexa-dec-2-enoyl-ACP in the cytosol. 15-methyl-3-hydroxy-hexa-decanoyl-ACP hydro-lyase (EC 4.2.1.0), encoded by SFK23888.1 or SFK68515.1.
- 15-methyl-trans-hexa-dec-2-enoyl-ACP + NADH + H+ -> 15-methyl-hexa-decanoyl-ACP + NAD in the cytosol. 15-methyl-trans-hexa-dec-2-enoyl-ACP:NAD+ oxidoreductase (A-specific) (EC 1.3.1.0), encoded by SFK90609.1.
- D-Fructose + ATP -> ADP + H+ + D-fructose-6-phosphate in the cytosol. ATP:D-fructose 6-phosphotransferase (EC 2.7.1.1, 2.7.1.4), encoded by SFK50034.1.
- D-mannose-6-phosphate <-> D-fructose-6-phosphate in the cytosol. D-mannose-6-phosphate aldose-ketose-isomerase (EC 5.3.1.8), encoded by SFK25785.1 or SFK83979.1.
- D-glucose-6-phosphate <-> D-fructose-6-phosphate in the cytosol. D-glucose-6-phosphate aldose-ketose-isomerase (EC 5.3.1.9), encoded by SFK98460.1.
- Octadecenoyl-ACP + H+ + 1-octadec-11-enoyl-sn-glycerol 3-phosphate -> 1,2-dioctadec-11-enoyl-sn-glycerol 3-phosphate + ACP in the cytosol. 1-octadec-7-enoyl-sn-glycerol 3-phosphate O-acyltransferase (n-C18:1) (EC 2.3.1.51), encoded by SFK51082.1 or SFK97052.1.
- CTP + 1,2-dioctadec-11-enoyl-sn-glycerol 3-phosphate -> PPi + H+ + CDP-1,2-dioctadec-11-enoylglycerol in the cytosol. CDP-diacylglycerol synthetase (n-C18:1) (EC 2.7.7.41), encoded by SFK68435.1.
- 1,2-dianteisoheptadecanoyl-sn-glycerol 3-phosphate + CTP -> PPi + H+ + CDP-1,2-dianteisoheptadecanoylglycerol in the cytosol. anteisoheptadecanoyl-phosphatidate cytidylyltransferase (EC 2.7.7.41), encoded by SFK68435.1.
- R-3-Hydroxyoctadecanoyl-acyl-carrierprotein- <-> trans-octadec-2-enoyl-[acyl-carrier protein] + H2O in the cytosol. 3-hydroxyacyl-[acyl-carrier-protein] dehydratase (n-C18:0) (EC 4.2.1.61), encoded by SFK23888.1 or SFK68515.1.
- NADH + H+ + trans-octadec-2-enoyl-[acyl-carrier protein] <-> Octadecanoyl-ACP + NAD in the cytosol. enoyl-[acyl-carrier-protein] reductase (NADH) (n-C18:0) (EC 1.3.1.9), encoded by SFK90609.1.
- 45 UDP-N-acetyl-D-galactosamine + 45 UDPglucuronate <-> teichuronic acid (GlcA + GalNac, 45 repeating unit) + 45 UDP + 45 UMP in the cytosol. teichuronic acid (n=45), unlinked, GalNAc-GlcA repeated, encoded by SFK30905.1.
- hexadecanoyl-acp + Malonyl-acyl-carrierprotein- -> CO2 + ACP + 3-Oxooctodecanoyl-ACP in the cytosol. 3-Oxooctodecanoyl-ACP:malonyl-[acyl-carrier-protein] C-acyltransferase (decarboxylating) (EC 2.3.1.0), encoded by SFK23858.1 or SFL17420.1 or SFK23874.1.
- 3-Oxooctodecanoyl-ACP + NADPH + H+ <-> 3-Hydroxyoctodecanoyl-ACP + NADP in the cytosol. 3-Hydroxyoctodecanoyl-ACP:NADP+ oxidoreductase (EC 1.1.1.0), encoded by SFK77888.1 or SFK40896.1 or SFK27937.1 or SFK39906.1 or SFK96658.1 or SFK28042.1 or SFK21027.1 or SFK98437.1 or SFL15514.1 or SFL17396.1.
- 3-Hydroxyoctodecanoyl-ACP <-> trans-Octodec-2-enoyl-ACP + H2O in the cytosol. trans-Octodec-2-enoyl-ACP hydro-lyase (EC 4.2.1.0), encoded by SFK23888.1 or SFK68515.1.
- Isopentadecanoyllipoteichoic acid (n=24), linked, unsubstituted + 24 UDP-N-acetylglucosamine <-> Isopentadecanoyllipoteichoic acid (n=24), linked, N-acetyl-D-glucosamine + 24 UDP in the cytosol. isopentadecanoyl-lipoteichoic acid synthesis (n=24), linked, N-acetylglucosamine substituted (EC 2.7.8.-), encoded by SFK15697.1.
- 9-methyl-3-oxo-decanoyl-ACP + NADPH + H+ <-> 9-methyl-3-hydroxy-decanoyl-ACP + NADP in the cytosol. 9-methyl-3-oxo-decanoyl-ACP:NADP+ oxidoreductase (EC 1.1.1.0), encoded by SFK77888.1 or SFK40896.1 or SFK27937.1 or SFK39906.1 or SFK96658.1 or SFK28042.1 or SFK21027.1 or SFK98437.1 or SFL15514.1.
- 2-Acyl-sn-glycero-3-phosphoethanolamine tetradec-7-enoyl + H2O -> H+ + Glycerophosphoethanolamine + tetradecenoate in the cytosol. Lysophospholipase L2 (2-acylglycerophosphoethanolamine, n-C14:1) (EC 3.1.1.5), encoded by SFK84129.1.
- fa1 + ATP + CoA -> fa1coa + PPi + AMP in the cytosol. FACOAL140(ISO) (EC 6.2.1.3), encoded by SFK22658.1 or SFK20965.1 or SFK96505.1 or SFK96834.1 or SFK78644.1 or SFK72707.1 or SFK50441.1 or SFL03604.1 or SFK38737.1 or SFL11447.1 or SFK16898.1.
- 1,2-dihexadecanoyl-sn-glycerol 3-phosphate + CTP -> PPi + H+ + CDP-1,2-dihexadecanoylglycerol in the cytosol. CDP-diacylglycerol synthetase (n-C16:0) (EC 2.7.7.41), encoded by SFK68435.1.
- 9-methyl-trans-dec-2-enoyl-ACP + NADH + H+ -> 9-methyl-decanoyl-ACP + NAD in the cytosol. 9-methyl-trans-dec-2-enoyl-ACP:NAD+ oxidoreductase (A-specific) (EC 1.3.1.0), encoded by SFK90609.1.
- 4-methyl-trans-pent-2-enoyl-ACP + NADH + H+ -> 4-methyl-pentanoyl-ACP + NAD in the cytosol. 4-methyl-trans-pent-2-enoyl-ACP:NAD+ oxidoreductase (A-specific) (EC 1.3.1.0), encoded by SFK90609.1.
- 12-methyl-trans-tridec-2-enoyl-ACP + NADH + H+ -> 12-methyl-tridecanoyl-ACP + NAD in the cytosol. 12-methyl-trans-tridec-2-enoyl-ACP:NAD+ oxidoreductase (A-specific) (EC 1.3.1.0), encoded by SFK90609.1.
- 4a-Hydroxytetrahydrobiopterin <-> Dihydrobiopterin + H2O in the cytosol. 4a-hydroxytetrahydrobiopterin hydro-lyase (EC 4.2.1.96), encoded by SFK24722.1.
- fa11 + ATP + CoA -> fa11coa + PPi + AMP in the cytosol. FACOAL170(ISO) (EC 6.2.1.3), encoded by SFK22658.1 or SFK20965.1 or SFK96505.1 or SFK96834.1 or SFK78644.1 or SFK72707.1 or SFK50441.1 or SFL03604.1 or SFK38737.1 or SFL11447.1 or SFK16898.1.
- H2O + H+ + L-2-Lysophosphatidylethanolamine -> Glycerophosphoethanolamine + ocdca in the cytosol. Lysophospholipase L1 (2-acylglycerophosphoethanolamine, n-C18:0) (periplasm) (EC 3.1.1.5), encoded by SFK84129.1.
- d-biotin d-sulfoxide + NADH + H+ <-> BIOT + H2O + NAD in the cytosol. Biotin sulfoxide reductase, encoded by SFK41430.1 or SFK41430.1 or SFK41430.1.
- Stearoyllipoteichoic acid (n=24), linked, unsubstituted + 24 UDP-N-acetylglucosamine <-> Stearoyllipoteichoic acid (n=24), linked, N-acetyl-D-glucosamine + 24 UDP in the cytosol. stearoyl-lipoteichoic acid synthesis (n=24), linked, N-acetylglucosamine substituted (EC 2.7.8.-), encoded by SFK15697.1.
- fa3 + ATP + CoA -> fa3coa + PPi + AMP in the cytosol. FACOAL150(ISO) (EC 6.2.1.3), encoded by SFK22658.1 or SFK20965.1 or SFK96505.1 or SFK96834.1 or SFK78644.1 or SFK72707.1 or SFK50441.1 or SFL03604.1 or SFK38737.1 or SFL11447.1 or SFK16898.1.
- 1,2-diisopentadecanoyl-sn-glycerol 3-phosphate + CTP -> PPi + H+ + CDP-1,2-diisopentadecanoylglycerol in the cytosol. isopentadecanoyl-phosphatidate cytidylyltransferase (EC 2.7.7.41), encoded by SFK68435.1.
- NAD + 3-Hydroxyisobutyrate <-> NADH + H+ + 3-Oxo-2-methylpropanoate in the cytosol. 3-Hydroxy-2-methylpropanoate:NAD+ oxidoreductase (EC 1.1.1.31), encoded by SFK90348.1 or SFK71539.1 or SFK38751.1 or SFK93049.1.
- NAD + Dihydrolipoamide <-> NADH + H+ + Lipoamide in the cytosol. Dihydrolipoamide:NAD+ oxidoreductase (EC 1.8.1.4), encoded by SFK87131.1 or SFK27739.1.
- Isohexadecanoyllipoteichoic acid (n=24), linked, unsubstituted + 24 UDP-N-acetylglucosamine <-> Isohexadecanoyllipoteichoic acid (n=24), linked, N-acetyl-D-glucosamine + 24 UDP in the cytosol. isohexadecanoyl-lipoteichoic acid synthesis (n=24), linked, N-acetylglucosamine substituted (EC 2.7.8.-), encoded by SFK15697.1.
- 2-tetradec-7-enoyl-sn-glycerol 3-phosphate + H2O -> 2 H+ + Glycerol-3-phosphate + tetradecenoate in the cytosol. Lysophospholipase L2 (2-acylglycerophosphotidate, n-C14:1) (EC 3.1.1.5), encoded by SFK84129.1.
- three disacharide linked murein units (tetrapeptide crosslinked tetrapeptide (A2pm->D-ala) & tetrapeptide corsslinked tetrapeptide (A2pm->D-ala)) (middle of chain) + H2O <-> three disacharide linked murein units (tetrapeptide crosslinked tetrapeptide (A2pm->D-ala), one uncrosslinked tetrapaptide) (middle of chain) in the cytosol. murein D,D-endopeptidase (murein4px4px4p) (periplasm), encoded by SFK91164.1 or SFK61774.1.
- 6-methyl-3-oxo-heptanoyl-ACP + NADPH + H+ <-> 6-methyl-3-hydroxy-heptanoyl-ACP + NADP in the cytosol. 6-methyl-3-oxo-heptanoyl-ACP:NADP+ oxidoreductase (EC 1.1.1.0), encoded by SFK77888.1 or SFK40896.1 or SFK27937.1 or SFK39906.1 or SFK96658.1 or SFK28042.1 or SFK21027.1 or SFK98437.1 or SFL15514.1.
- 8-methyl-trans-non-2-enoyl-ACP + NADH + H+ -> 8-methyl-nonanoyl-ACP + NAD in the cytosol. 8-methyl-trans-non-2-enoyl-ACP:NAD+ oxidoreductase (A-specific) (EC 1.3.1.0), encoded by SFK90609.1.
- ATP + NH3 + Undecaprenyl-diphospho-N-acetylmuramoyl--N-acetylglucosamine-L-ala-D-glu-meso-2-6-diaminopimeloyl-D-ala-D-ala -> Undecaprenyl-diphospho-N-acetylmuramoyl-(N-acetylglucosamine)-L-alanyl-D-glutaminyl-meso-2,6-diaminopimeloyl-D-alanyl-D-alanine + ADP + Phosphate + H+ in the cytosol. Undecaprenyl-diphospho-N-acetylmuramoyl-(N-acetylglucosamine)- (EC 6.3.1.2), encoded by SFL08099.1.
- (R)-3-hydroxy-cis-myristol-7-eoyl-[acyl-carrier protein] <-> trans-3-cis-7-myristoleoyl-[acyl-carrier protein] + H2O in the cytosol. 3-hydroxyacyl-[acyl-carrier-protein] dehydratase (n-C14:1) (EC 4.2.1.61), encoded by SFK23888.1 or SFK68515.1.
- 8-methyl-3-oxo-decanoyl-ACP + NADPH + H+ <-> 8-methyl-3-hydroxy-decanoyl-ACP + NADP in the cytosol. 8-methyl-3-oxo-decanoyl-ACP:NADP+ oxidoreductase (EC 1.1.1.0), encoded by SFK77888.1 or SFK40896.1 or SFK27937.1 or SFK39906.1 or SFK96658.1 or SFK28042.1 or SFK21027.1 or SFK98437.1 or SFL15514.1.
- NG,NG-Dimethyl-L-arginine + H2O -> (CH3)2NH + Citrulline in the cytosol. Nomega,Nomega'-dimethyl-L-arginine dimethylamidohydrolase (EC 3.5.3.18), encoded by SFK67032.1.
- 4-methyl-3-oxo-hexanoyl-ACP + NADPH + H+ <-> NADP + 4-methyl-3-hydroxy-hexanoyl-ACP in the cytosol. 4-methyl-3-oxo-hexanoyl-ACP:NADP+ oxidoreductase (EC 1.1.1.0), encoded by SFK77888.1 or SFK40896.1 or SFK27937.1 or SFK39906.1 or SFK96658.1 or SFK28042.1 or SFK21027.1 or SFK98437.1 or SFL15514.1.
- 4-methyl-3-hydroxy-hexanoyl-ACP <-> 4-methyl-trans-hex-2-enoyl-ACP + H2O in the cytosol. 4-methyl-3-hydroxy-hexanoyl-ACP hydro-lyase (EC 4.2.1.0), encoded by SFK23888.1 or SFK68515.1.
- NADH + H+ + 4-methyl-trans-hex-2-enoyl-ACP -> 4-methyl-hexanoyl-ACP + NAD in the cytosol. 4-methyl-trans-hex-2-enoyl-ACP:NAD+ oxidoreductase (A-specific) (EC 1.3.1.0), encoded by SFK90609.1.
- Myristoyllipoteichoic acid (n=24), linked, unsubstituted + 24 UDP-N-acetylglucosamine <-> Myristoyllipoteichoic acid (n=24), linked, N-acetyl-D-glucosamine + 24 UDP in the cytosol. myristoyl-lipoteichoic acid synthesis (n=24), linked, N-acetylglucosamine substituted (EC 2.7.8.-), encoded by SFK15697.1.
- Protein dithiol + NADP <-> Protein disulfide + NADPH + H+ in the cytosol. protein-dithiol:NADP+ oxidoreductase (EC 1.8.1.8), encoded by SFK25462.1.
- 1,2-diisoheptadecanoyl-sn-glycerol 3-phosphate + CTP -> PPi + H+ + CDP-1,2-diisoheptadecanoylglycerol in the cytosol. isoheptadecanoyl-phosphatidate cytidylyltransferase (EC 2.7.7.41), encoded by SFK68435.1.
- 10-methyl-3-oxo-dodecanoyl-ACP + NADPH + H+ <-> NADP + 10-methyl-3-hydroxy-dodecanoyl-ACP in the cytosol. 10-methyl-3-oxo-dodecanoyl-ACP:NADP+ oxidoreductase (EC 1.1.1.0), encoded by SFK77888.1 or SFK40896.1 or SFK27937.1 or SFK39906.1 or SFK96658.1 or SFK28042.1 or SFK21027.1 or SFK98437.1 or SFL15514.1.
- 10-methyl-3-hydroxy-dodecanoyl-ACP <-> 10-methyl-trans-dodec-2-enoyl-ACP + H2O in the cytosol. 10-methyl-3-hydroxy-dodecanoyl-ACP hydro-lyase (EC 4.2.1.0), encoded by SFK23888.1 or SFK68515.1.
- NADH + H+ + 10-methyl-trans-dodec-2-enoyl-ACP -> 10-methyl-dodecanoyl-ACP + NAD in the cytosol. 10-methyl-trans-dodec-2-enoyl-ACP:NAD+ oxidoreductase (A-specific) (EC 1.3.1.0), encoded by SFK90609.1.
- 12-methyl-3-oxo-tridecanoyl-ACP + NADPH + H+ <-> 12-methyl-3-hydroxy-tridecanoyl-ACP + NADP in the cytosol. 12-methyl-3-oxo-tridecanoyl-ACP:NADP+ oxidoreductase (EC 1.1.1.0), encoded by SFK77888.1 or SFK40896.1 or SFK27937.1 or SFK39906.1 or SFK96658.1 or SFK28042.1 or SFK21027.1 or SFK98437.1 or SFL15514.1.
- Isotetradecanoyllipoteichoic acid (n=24), linked, unsubstituted + 24 UDP-N-acetylglucosamine <-> Isotetradecanoyllipoteichoic acid (n=24), linked, N-acetyl-D-glucosamine + 24 UDP in the cytosol. isotetradecanoyl-lipoteichoic acid synthesis (n=24), linked, N-acetylglucosamine substituted (EC 2.7.8.-), encoded by SFK15697.1.
- ATP + PPi + H+ <-> ADP + Triphosphate in the cytosol. polyphosphate kinase (EC 2.7.4.1), encoded by SFK29063.1.
- AMP + Triphosphate <-> ADP + PPi in the cytosol. adenylate kinase (Inorganic triphosphate), encoded by SFK73339.1.
- Reduced-Flavoproteins + 2 Cbi(II) + 2 ATP <-> Oxidized-Flavoproteins + 3 H+ + 2 Triphosphate + 2 Adenosyl cobinamide in the cytosol. rxn42230_c0 (EC 2.5.1.17), encoded by SFK30072.1.
- H2O + TTP -> PPi + 2 H+ + dTMP in the cytosol. Nucleoside triphosphate pyrophosphorylase (dttp) (EC 3.6.1.-), encoded by SFK61884.1.
- 2-Oxobutyrate + 2-Hydroxyethyl-ThPP <-> TPP + 2-Aceto-2-hydroxybutanoate in the cytosol. (S)-2-Aceto-2-hydroxybutanoate pyruvate-lyase (carboxylating) (EC 2.2.1.6), encoded by SFK42645.1 and (SFK42653.1 or SFK93057.1 or SFK21184.1).
- NAD + 4-(Phosphonooxy)-threonine -> NADH + CO2 + 3-Amino-2-oxopropyl phosphate in the cytosol. 4-(phosphonooxy)threonine:NAD oxidoreductase (EC 1.1.1.262), encoded by SFK96445.1 or SFK28236.1 or SFK30533.1.
- H2O + 5-Hydroxyisourate -> CO2 + H+ + (R)-Allantoin in the cytosol. rxn04132, no gene assigned.
- H2O + 5-Hydroxyisourate -> CO2 + H+ + Allantoin in the cytosol. rxn04133, no gene assigned.
- Allantoin + H2O <-> Allantoate in the cytosol. Allantoin amidohydrolase (EC 3.5.2.5), encoded by SFK38473.1 or SFK96696.1.
- all-trans-Heptaprenyl diphosphate + Isopentenyldiphosphate -> PPi + H+ + Farnesylfarnesylgeraniol in the cytosol. rxn12008 (EC 2.5.1.-), no gene assigned.
- Succinylbenzoyl-CoA -> CoA + 1-4-Dihydroxy-2-naphthoate in the cytosol. O-Succinylbenzoyl-CoA 1,4-dihydroxy-2-naphthoate-lyase (EC 4.1.3.36), no gene assigned.
- ATP + heptosyl-heptosyl-kdo2-lipidA -> phospho-heptosyl-heptosyl-kdo2-lipidA + ADP + 4 H+ in the cytosol. LPS heptose kinase I (LPS core synthesis), no gene assigned.
- ADP-L-glycero-D-manno-heptose + phospho-heptosyl-heptosyl-kdo2-lipidA -> ADP + heptosyl-phospho-heptosyl-heptosyl-kdo2-lipidA in the cytosol. heptosyltransferase III (LPS core synthesis), no gene assigned.
- heptosyl-phospho-heptosyl-heptosyl-kdo2-lipidA + ATP -> phospho-heptosyl-phospho-heptosyl-heptosyl-kdo2-lipidA + ADP + H+ in the cytosol. LPS heptose kinase II (LPS core synthesis), no gene assigned.
- CMP-KDO + phospho-heptosyl-phospho-heptosyl-heptosyl-kdo2-lipidA -> CMP + H+ + kdo-phospho-heptosyl-phospho-heptosyl-heptosyl-kdo2-lipidA in the cytosol. 3-deoxy-D-manno-octulosonic acid transferase III (LPS core biosynthesis), no gene assigned.
- kdo-phospho-heptosyl-phospho-heptosyl-heptosyl-kdo2-lipidA + 4 H+ + dTDP-rhamnose -> inner core oligosaccharide lipid A + dTDP in the cytosol. rhamnosyltransferase I (LPS core biosynthesis), no gene assigned.
- UDP-glucose + inner core oligosaccharide lipid A -> UDP + 4 H+ + glucosyl-inner core oligosaccharide lipid A in the cytosol. glucosyltransferase I (LPS core synthesis), no gene assigned.
- glucosyl-inner core oligosaccharide lipid A + UDP-glucose -> galactosyl-glucosyl-inner core oligosaccharide lipid A + UDP in the cytosol. galactosyltransferase I (LPS core synthesis), no gene assigned.
- UDP-glucose + galactosyl-glucosyl-inner core oligosaccharide lipid A -> UDP + glucosyl-galactosyl-glucosyl-inner core oligosaccharide lipid A in the cytosol. glucosyltransferase II (LPS core synthesis), no gene assigned.
- glucosyl-galactosyl-glucosyl-inner core oligosaccharide lipid A + UDP-glucose -> UDP + glucosyl-glucosyl-galactosyl-glucosyl-inner core oligosaccharide lipid A in the cytosol. glucosyltransferase III (LPS core synthesis), no gene assigned.
- glucosyl-glucosyl-galactosyl-glucosyl-inner core oligosaccharide lipid A + ADP-L-glycero-D-manno-heptose -> ADP + core oligosaccharide lipid A in the cytosol. heptosyltransferase IV (LPS core synthesis), no gene assigned.
- 1,2-Diacyl-sn-glycerol dioctadecanoyl + ATP -> ADP + 1,2-dioctadecanoyl-sn-glycerol 3-phosphate in the cytosol. diacylglycerol kinase (n-C18:0) (EC 2.7.1.107), no gene assigned.
- 1,2-dioctadecanoyl-sn-glycerol 3-phosphate + CTP -> CDP-1,2-dioctadecanoylglycerol + PPi + H+ in the cytosol. CDP-diacylglycerol synthetase (n-C18:0) (EC 2.7.7.41), encoded by SFK68435.1.
- 5-Amino-6--5-phosphoribitylaminouracil + 4--1-D-Ribitylamino-5-aminouracil -> Phosphate + 2 6-7-Dimethyl-8--1-D-ribityllumazine in the cytosol. riboflavin synthase alpha chain, no gene assigned.
- NADPH + H+ + 3-oxooctanoyl-acp -> 3-hydroxyoctanoyl-acp + NADP in the cytosol. 3-oxoacyl-[acyl-carrier-protein] reductase, no gene assigned.
- 3-hydroxyoctanoyl-acp -> H2O + (2E)-Octenoyl-[acp] in the cytosol. 3-hydroxyacyl-[acyl-carrier-protein] dehydrase, no gene assigned.
- NADPH + H+ + 3-oxotetradecanoyl-acp -> 3-hydroxytetradecanoyl-acp + NADP in the cytosol. 3-oxoacyl-[acyl-carrier-protein] reductase, no gene assigned.
- 3-hydroxytetradecanoyl-acp -> H2O + (2E)-Tetradecenoyl-[acp] in the cytosol. 3-hydroxyacyl-[acyl-carrier-protein] dehydrase, no gene assigned.
- NADPH + H+ + 3-oxodecanoyl-acp -> NADP + 3-hydroxydecanoyl-acp in the cytosol. 3-oxoacyl-[acyl-carrier-protein] reductase, no gene assigned.
- 3-hydroxydecanoyl-acp -> H2O + (2E)-Decenoyl-[acp] in the cytosol. 3-hydroxyacyl-[acyl-carrier-protein] dehydrase, no gene assigned.
- H2O + (2R)-2-azaniumyl-4-{[(2R)-2-azaniumyl-2-carboxylatoethyl]sulfanyl}butanoate -> L-Cysteine + L-Homoserine in the cytosol. CYSTATHIONASE-RXN, no gene assigned.
- NAD + Glycolaldehyde -> NADH + Glycolate in the cytosol. GLYCOLALD-DEHYDROG-RXN, no gene assigned.
- NADP + Chlorophyll b -> NADPH + O2 + 7(1)-Hydroxychlorophyll a in the cytosol. RXN-7678, no gene assigned.
- H2CO3 + Holo-[carboxylase] + ATP -> Carboxybiotin-carboxyl-carrier protein + ADP + Phosphate + H+ in the cytosol. biotin-carboxyl-carrier-protein:carbon-dioxide ligase (ADP-forming) (EC 6.3.4.14), encoded by SFK91430.1 and SFK91421.1.
- Acetyl-CoA + Carboxybiotin-carboxyl-carrier protein -> Malonyl-CoA + Holo-[carboxylase] in the cytosol. Acetyl-CoA:carbon-dioxide ligase (ADP-forming) (EC 6.4.1.2), encoded by SFK97441.1 and SFK54608.1.
- Indolepyruvate + CoA + Oxidizedferredoxin <-> S-2-(Indol-3-yl)acetyl-CoA + CO2 + Reducedferredoxin in the cytosol. 3-(indol-3-yl)pyruvate:ferredoxin oxidoreductase (decarboxylating,CoA-indole-acetylating) (EC 1.2.7.8), encoded by SFL16758.1.
- NADP + H+ + Reducedferredoxin <-> NADPH + Oxidizedferredoxin in the cytosol. Ferredoxin:NADP+ oxidoreductase (EC 1.18.1.2), encoded by SFK29958.1.
- NADPH + 2 Oxidizedferredoxin -> NADP + H+ + 2 Reducedferredoxin in the cytosol. Ferredoxin:NADP+ oxidoreductase (EC 1.18.1.2), encoded by SFK29958.1.